Aminobenzoate degradation in Gardnerella vaginalis
Subsystem of 2702.101 (emmamglass/bacterialvaginosis_interactions), a genome-scale metabolic model of Gardnerella vaginalis. It holds 3 reactions and 3 genes.
The model file names no subsystems; reactions are grouped by the subsystem or pathway that their identifiers have in BiGG, VMH, KEGG or MetaCyc, so a group may be only a fragment of its pathway.
The model names genes by KEGG entries, such as lagg:B0E33_10030. These are probably homologs, not this organism's own genes.

- Benzamide + H2O → Benzoate + NH3 in the cytosol. Acylamide aminohydrolase (EC 3.5.1.4), encoded by lagg:B0E33_10030 or vei:Veis_0353.
- Nitrobenzol + NADPH + H+ ⇌ Nitrosobenzene + H2O + NADP in the cytosol. nitrosobenzene:NADP+ oxidoreductase (EC 1.7.1.-), encoded by ag:AAK26512.
- NADPH + H+ + Nitrosobenzene ⇌ N-Hydroxyarylamine + NADP in the cytosol. hydroxylaminobenzene:NADP+ oxidoreductase (EC 1.7.1.-), encoded by ag:AAK26512.

Genes: lagg:B0E33_10030, vei:Veis_0353, ag:AAK26512